Pathway: Microbial metabolism in diverse environments - Streptomyces sp. S6 (part 1 of 2)
KEGG pathway stry01120
Organism: Streptomyces sp. S6 (Prokaryotes > Bacteria > Actinomycetota > Streptomyces)
Projected from a reference pathway through KEGG orthologs, so not all of it need apply to this organism.
Class: Pathway map

Pentose phosphate pathway, non-oxidative phase, fructose-6P => ribose-5P (module M00007, complete in this genome):
1. D-Fructose 6-phosphate + D-Glyceraldehyde 3-phosphate <=> D-Erythrose 4-phosphate + D-Xylulose 5-phosphate (R01067, EC 2.2.1.1). Catalysed by transketolase: EQG64_06335, EQG64_31560.
2. D-Erythrose 4-phosphate + D-Fructose 6-phosphate <=> Sedoheptulose 7-phosphate + D-Glyceraldehyde 3-phosphate. Sedoheptulose 7-phosphate + D-Glyceraldehyde 3-phosphate <=> D-Erythrose 4-phosphate + D-Fructose 6-phosphate (R08575, EC 2.2.1.2). Catalysed by transaldolase: tal (EQG64_06340), EQG64_25610.
3. Sedoheptulose 7-phosphate + D-Glyceraldehyde 3-phosphate <=> D-Ribose 5-phosphate + D-Xylulose 5-phosphate (R01641, EC 2.2.1.1). Catalysed by transketolase: EQG64_06335, EQG64_31560.
4. D-Xylulose 5-phosphate <=> D-Ribulose 5-phosphate. D-Ribulose 5-phosphate <=> D-Xylulose 5-phosphate (R01529, EC 5.1.3.1). Catalysed by ribulose-phosphate 3-epimerase: rpe (EQG64_03890).
5. D-Ribulose 5-phosphate <=> D-Ribose 5-phosphate. D-Ribose 5-phosphate <=> D-Ribulose 5-phosphate (R01056, EC 5.3.1.6). Catalysed by ribose 5-phosphate isomerase B: EQG64_10005.

Assimilatory sulfate reduction, sulfate => H2S (module M00176, complete in this genome):
1. Sulfate <=> Adenylyl sulfate. ATP + Sulfate <=> Diphosphate + Adenylyl sulfate (R00529, EC 2.7.7.4). Catalysed by sulfate adenylyltransferase subunit 1: EQG64_29010; sulfate adenylyltransferase subunit 2: cysD (EQG64_29015).
2. Adenylyl sulfate <=> 3'-Phosphoadenylyl sulfate. ATP + Adenylyl sulfate <=> ADP + 3'-Phosphoadenylyl sulfate (R00509, EC 2.7.1.25). Catalysed by adenylylsulfate kinase: cysC (EQG64_29020).
3. 3'-Phosphoadenylyl sulfate <=> Sulfite. Thioredoxin + 3'-Phosphoadenylyl sulfate <=> Thioredoxin disulfide + Sulfite + Adenosine 3',5'-bisphosphate (R02021, EC 1.8.4.8). Catalysed by phosphoadenosine phosphosulfate reductase: EQG64_29025.
4. Sulfite <=> Hydrogen sulfide. Hydrogen sulfide + 6 Oxidized ferredoxin + 3 H2O <=> Sulfite + 6 Reduced ferredoxin + 6 H+ (R00859, EC 1.8.7.1). Catalysed by sulfite reductase (ferredoxin): EQG64_29035.

Pentose phosphate pathway (Pentose phosphate cycle) (module M00004, partly present):
1. beta-D-Glucose 6-phosphate <=> D-Glucono-1,5-lactone 6-phosphate. beta-D-Glucose 6-phosphate + NADP+ <=> D-Glucono-1,5-lactone 6-phosphate + NADPH + H+ (R02736, EC 1.1.1.363, 1.1.1.49). Catalysed by glucose-6-phosphate 1-dehydrogenase: EQG64_06345. Alternatively: beta-D-Glucose 6-phosphate + NAD+ <=> D-Glucono-1,5-lactone 6-phosphate + NADH + H+ (R10907, EC 1.1.1.363). Catalysed by glucose-6-phosphate 1-dehydrogenase: EQG64_06345.
2. D-Glucono-1,5-lactone 6-phosphate <=> 6-Phospho-D-gluconate. Reaction R02035. No gene is listed for this step.
3. 6-Phospho-D-gluconate <=> D-Ribulose 5-phosphate. 6-Phospho-D-gluconate + NADP+ <=> D-Ribulose 5-phosphate + CO2 + NADPH + H+ (R01528, EC 1.1.1.44). Catalysed by 6-phosphogluconate dehydrogenase: gnd (EQG64_17160). Alternatively: 6-Phospho-D-gluconate + NAD+ <=> D-Ribulose 5-phosphate + CO2 + NADH + H+ (R10221, EC 1.1.1.343). Catalysed by 6-phosphogluconate dehydrogenase: gnd.
4. D-Ribulose 5-phosphate <=> D-Xylulose 5-phosphate. Reaction R01529 (rpe), as in step 4 of module M00007.
5. From the product of step 3: D-Ribulose 5-phosphate <=> D-Ribose 5-phosphate. Reaction R01056 (EQG64_10005), as in step 5 of module M00007.
6. D-Ribose 5-phosphate + D-Xylulose 5-phosphate <=> Sedoheptulose 7-phosphate + D-Glyceraldehyde 3-phosphate. Reaction R01641 (EQG64_06335, EQG64_31560), as in step 3 of module M00007.
7. Sedoheptulose 7-phosphate + D-Glyceraldehyde 3-phosphate <=> D-Erythrose 4-phosphate + D-Fructose 6-phosphate. Reaction R08575 (tal, EQG64_25610), as in step 2 of module M00007.
8. D-Erythrose 4-phosphate + D-Xylulose 5-phosphate <=> D-Fructose 6-phosphate + D-Glyceraldehyde 3-phosphate. Reaction R01067 (EQG64_06335, EQG64_31560), as in step 1 of module M00007.
9. D-Fructose 6-phosphate <=> alpha-D-Glucose 6-phosphate. alpha-D-Glucose 6-phosphate <=> D-Fructose 6-phosphate (R13199, EC 5.3.1.9). Catalysed by glucose-6-phosphate isomerase: EQG64_06380.
10. alpha-D-Glucose 6-phosphate <=> beta-D-Glucose 6-phosphate (R02739, EC 5.3.1.9). Catalysed by glucose-6-phosphate isomerase: EQG64_06380.

Reductive citrate cycle (Arnon-Buchanan cycle) (module M00173, partly present):
1. Acetyl-CoA <=> Pyruvate. 2 Reduced ferredoxin + Acetyl-CoA + CO2 + 2 H+ <=> 2 Oxidized ferredoxin + Pyruvate + CoA (R01196, EC 1.2.7.11). Catalysed by 2-oxoglutarate/2-oxoacid ferredoxin oxidoreductase subunit alpha: EQG64_21170; 2-oxoglutarate/2-oxoacid ferredoxin oxidoreductase subunit beta: EQG64_21165.
2. Pyruvate <=> Phosphoenolpyruvate. ATP + Pyruvate + Orthophosphate <=> AMP + Phosphoenolpyruvate + Diphosphate (R00206, EC 2.7.9.1). Catalysed by pyruvate, orthophosphate dikinase: EQG64_09205.
3. Phosphoenolpyruvate <=> Oxaloacetate. Reaction R00345. No gene is listed for this step.
4. Oxaloacetate <=> (S)-Malate. (S)-Malate + NAD+ <=> Oxaloacetate + NADH + H+ (R00342, EC 1.1.1.37). Catalysed by malate dehydrogenase: EQG64_22195.
5. (S)-Malate <=> Fumarate. (S)-Malate <=> Fumarate + H2O (R01082, EC 4.2.1.2). Catalysed by fumarate hydratase, class I: EQG64_23355.
6. Fumarate <=> Succinate. Quinone + Succinate <=> Hydroquinone + Fumarate (R02164, EC 1.3.5.1). Catalysed by succinate dehydrogenase flavoprotein subunit: EQG64_22295, EQG64_32435; succinate dehydrogenase iron-sulfur subunit: EQG64_22290, EQG64_32440; succinate dehydrogenase cytochrome b subunit: sdhC (EQG64_22305), EQG64_32430; succinate dehydrogenase membrane anchor subunit: EQG64_22300.
7. Succinate <=> Succinyl-CoA. ATP + Succinate + CoA <=> ADP + Orthophosphate + Succinyl-CoA (R00405, EC 6.2.1.5). Catalysed by succinyl-CoA synthetase alpha subunit: sucD (EQG64_22140).
8. Succinyl-CoA <=> 2-Oxoglutarate. 2 Reduced ferredoxin + Succinyl-CoA + CO2 + 2 H+ <=> 2 Oxidized ferredoxin + 2-Oxoglutarate + CoA (R01197, EC 1.2.7.11, 1.2.7.3). Catalysed by 2-oxoglutarate/2-oxoacid ferredoxin oxidoreductase subunit alpha: EQG64_21170; 2-oxoglutarate/2-oxoacid ferredoxin oxidoreductase subunit beta: EQG64_21165.
9. 2-Oxoglutarate <=> Isocitrate. Isocitrate + NADP+ <=> 2-Oxoglutarate + CO2 + NADPH + H+ (R00267, EC 1.1.1.42). Catalysed by isocitrate dehydrogenase: EQG64_29965.
10. Isocitrate <=> cis-Aconitate. Isocitrate <=> cis-Aconitate + H2O (R01900, EC 4.2.1.3). Catalysed by aconitate hydratase: acnA (EQG64_28490).
11. cis-Aconitate <=> Citrate. Citrate <=> cis-Aconitate + H2O (R01325, EC 4.2.1.3). Catalysed by aconitate hydratase: acnA.
12. Citrate <=> (3S)-Citryl-CoA. Reaction R01322. No gene is listed for this step.
13. (3S)-Citryl-CoA <=> Oxaloacetate + Acetyl-CoA. Reaction R00354. No gene is listed for this step.

Reductive pentose phosphate cycle (Calvin cycle) (module M00165, partly present):
1. CO2 + D-Ribulose 1,5-bisphosphate <=> 3-Phospho-D-glycerate. Reaction R00024. No gene is listed for this step.
2. 3-Phospho-D-glycerate <=> 3-Phospho-D-glyceroyl phosphate. ATP + 3-Phospho-D-glycerate <=> ADP + 3-Phospho-D-glyceroyl phosphate (R01512, EC 2.7.2.3). Catalysed by phosphoglycerate kinase: EQG64_06400.
3. 3-Phospho-D-glyceroyl phosphate <=> D-Glyceraldehyde 3-phosphate. D-Glyceraldehyde 3-phosphate + Orthophosphate + NAD+ <=> 3-Phospho-D-glyceroyl phosphate + NADH + H+ (R01061, EC 1.2.1.12). Catalysed by glyceraldehyde 3-phosphate dehydrogenase (phosphorylating): EQG64_31475.
4. D-Glyceraldehyde 3-phosphate <=> Glycerone phosphate (R01015, EC 5.3.1.1). Catalysed by triosephosphate isomerase (TIM): EQG64_06395.
5. D-Glyceraldehyde 3-phosphate + Glycerone phosphate <=> D-Fructose 1,6-bisphosphate. D-Fructose 1,6-bisphosphate <=> Glycerone phosphate + D-Glyceraldehyde 3-phosphate (R01068, EC 4.1.2.13). Catalysed by fructose-bisphosphate aldolase, class II: fbaA (EQG64_15675).
6. D-Fructose 1,6-bisphosphate <=> D-Fructose 6-phosphate. Reaction R00762. No gene is listed for this step.
7. D-Fructose 6-phosphate + D-Glyceraldehyde 3-phosphate <=> D-Erythrose 4-phosphate + D-Xylulose 5-phosphate. Reaction R01067 (EQG64_06335, EQG64_31560), as in step 1 of module M00007.
8. D-Erythrose 4-phosphate + Glycerone phosphate <=> Sedoheptulose 1,7-bisphosphate. Sedoheptulose 1,7-bisphosphate <=> Glycerone phosphate + D-Erythrose 4-phosphate (R01829, EC 4.1.2.13). Catalysed by fructose-bisphosphate aldolase, class II: fbaA.
9. From the product of step 7: D-Erythrose 4-phosphate + D-Fructose 6-phosphate <=> Sedoheptulose 7-phosphate + D-Glyceraldehyde 3-phosphate. Reaction R08575 (tal, EQG64_25610), as in step 2 of module M00007.
10. From the product of step 8: Sedoheptulose 1,7-bisphosphate <=> Sedoheptulose 7-phosphate. Reaction R01845. No gene is listed for this step.
11. Sedoheptulose 7-phosphate + D-Glyceraldehyde 3-phosphate <=> D-Ribose 5-phosphate + D-Xylulose 5-phosphate. Reaction R01641 (EQG64_06335, EQG64_31560), as in step 3 of module M00007.
12. D-Ribose 5-phosphate <=> D-Ribulose 5-phosphate. Reaction R01056 (EQG64_10005), as in step 5 of module M00007.
13. From the product of step 11: D-Xylulose 5-phosphate <=> D-Ribulose 5-phosphate. Reaction R01529 (rpe), as in step 4 of module M00007.
14. D-Ribulose 5-phosphate <=> D-Ribulose 1,5-bisphosphate. Reaction R01523. No gene is listed for this step.

Catechol meta-cleavage, catechol => acetyl-CoA / 4-methylcatechol => propanoyl-CoA (module M00569, partly present):
1. Catechol <=> 2-Hydroxymuconate semialdehyde. Reaction R00816. No gene is listed for this step.
2. 2-Hydroxymuconate semialdehyde <=> 2-Hydroxymuconate. 2-Hydroxymuconate semialdehyde + NAD+ + H2O <=> 2-Hydroxymuconate + NADH + H+ (R02762, EC 1.2.1.85). Catalysed by aminomuconate-semialdehyde/2-hydroxymuconate-6-semialdehyde dehydrogenase: EQG64_09015.
3. 2-Hydroxymuconate <=> gamma-Oxalocrotonate (R03966, EC 5.3.2.6). Catalysed by 4-oxalocrotonate tautomerase: EQG64_09030.
4. gamma-Oxalocrotonate <=> 2-Hydroxy-2,4-pentadienoate. gamma-Oxalocrotonate <=> 2-Hydroxy-2,4-pentadienoate + CO2 (R02602, EC 4.1.1.77). Catalysed by 2-oxo-3-hexenedioate decarboxylase: EQG64_09025.
5. 2-Hydroxy-2,4-pentadienoate <=> 4-Hydroxy-2-oxopentanoate. 2-Hydroxy-2,4-pentadienoate + H2O <=> 4-Hydroxy-2-oxopentanoate (R02601, EC 4.2.1.80). Catalysed by 2-keto-4-pentenoate hydratase: EQG64_09020.
6. 4-Hydroxy-2-oxopentanoate <=> Pyruvate + Acetaldehyde. Acetaldehyde + Pyruvate <=> 4-Hydroxy-2-oxopentanoate (R00750, EC 4.1.3.39). Catalysed by 4-hydroxy 2-oxovalerate aldolase: dmpG (EQG64_01405).
7. Acetaldehyde <=> Acetyl-CoA. Reaction R00228. No gene is listed for this step.
8. New starting compound: 4-Methylcatechol <=> 2-Hydroxy-5-methyl-cis,cis-muconic semialdehyde. Reaction R05295. No gene is listed for this step.
9. 2-Hydroxy-5-methyl-cis,cis-muconic semialdehyde <=> 2-Hydroxy-5-methyl-cis,cis-muconate. 2-Hydroxy-5-methyl-cis,cis-muconic semialdehyde + NAD+ + H2O <=> 2-Hydroxy-5-methyl-cis,cis-muconate + NADH + H+ (R05353, EC 1.2.1.85). Catalysed by aminomuconate-semialdehyde/2-hydroxymuconate-6-semialdehyde dehydrogenase: EQG64_09015.
10. 2-Hydroxy-5-methyl-cis,cis-muconate <=> 2-Oxo-5-methyl-cis-muconate (R05389, EC 5.3.2.6). Catalysed by 4-oxalocrotonate tautomerase: EQG64_09030.
11. 2-Oxo-5-methyl-cis-muconate <=> 2-Hydroxy-cis-hex-2,4-dienoate. 2-Oxo-5-methyl-cis-muconate <=> 2-Hydroxy-cis-hex-2,4-dienoate + CO2 (R05374, EC 4.1.1.77). Catalysed by 2-oxo-3-hexenedioate decarboxylase: EQG64_09025.
12. 2-Hydroxy-cis-hex-2,4-dienoate <=> 4-Hydroxy-2-oxohexanoic acid. Reaction R05864. No gene is listed for this step.
13. 4-Hydroxy-2-oxohexanoic acid <=> Pyruvate + Propanal. Reaction R05298. No gene is listed for this step.
14. Propanal <=> Propanoyl-CoA. Reaction R09097. No gene is listed for this step.

Phenylacetate degradation, phenylaxetate => acetyl-CoA/succinyl-CoA (module M00878, partly present):
1. Phenylacetic acid <=> Phenylacetyl-CoA. ATP + Phenylacetic acid + CoA <=> AMP + Diphosphate + Phenylacetyl-CoA (R02539, EC 6.2.1.30). Catalysed by phenylacetate-CoA ligase: paaF (EQG64_00775).
2. Phenylacetyl-CoA <=> 2-(1,2-Epoxy-1,2-dihydrophenyl)acetyl-CoA. Phenylacetyl-CoA + Oxygen + NADPH + H+ <=> 2-(1,2-Epoxy-1,2-dihydrophenyl)acetyl-CoA + H2O + NADP+ (R09838, EC 1.14.13.149). Catalysed by ring-1,2-phenylacetyl-CoA epoxidase subunit PaaA: paaA (EQG64_16955); ring-1,2-phenylacetyl-CoA epoxidase subunit PaaB: EQG64_16960; ring-1,2-phenylacetyl-CoA epoxidase subunit PaaC: paaC (EQG64_16965); ring-1,2-phenylacetyl-CoA epoxidase subunit PaaD: paaJ (EQG64_16970); ring-1,2-phenylacetyl-CoA epoxidase subunit PaaE: EQG64_16975.
3. 2-(1,2-Epoxy-1,2-dihydrophenyl)acetyl-CoA <=> 2-Oxepin-2(3H)-ylideneacetyl-CoA (R09837, EC 5.3.3.18). Catalysed by 2-(1,2-epoxy-1,2-dihydrophenyl)acetyl-CoA isomerase: EQG64_23855, EQG64_30110.
4. 2-Oxepin-2(3H)-ylideneacetyl-CoA <=> 3-Oxo-5,6-dehydrosuberyl-CoA semialdehyde. Reaction R09836. No gene is listed for this step.
5. 3-Oxo-5,6-dehydrosuberyl-CoA semialdehyde <=> 3-Oxo-5,6-dehydrosuberyl-CoA. Reaction R09820. No gene is listed for this step.
6. 3-Oxo-5,6-dehydrosuberyl-CoA <=> 5-Carboxy-2-pentenoyl-CoA. 3-Oxo-5,6-dehydrosuberyl-CoA + CoA <=> 5-Carboxy-2-pentenoyl-CoA + Acetyl-CoA (R09839, EC 2.3.1.223). Catalysed by 2-(1,2-epoxy-1,2-dihydrophenyl)acetyl-CoA isomerase: EQG64_23855, EQG64_30110.
7. 5-Carboxy-2-pentenoyl-CoA <=> (3S)-3-Hydroxyadipyl-CoA. 5-Carboxy-2-pentenoyl-CoA + H2O <=> (3S)-3-Hydroxyadipyl-CoA (R06942, EC 4.2.1.17). Catalysed by enoyl-CoA hydratase: EQG64_25405, EQG64_29995; 3-hydroxyacyl-CoA dehydrogenase / enoyl-CoA hydratase / 3-hydroxybutyryl-CoA epimerase: EQG64_31215.
8. (3S)-3-Hydroxyadipyl-CoA <=> 3-Oxoadipyl-CoA. (3S)-3-Hydroxyadipyl-CoA + NAD+ <=> 3-Oxoadipyl-CoA + NADH + H+ (R06941, EC 1.1.1.157, 1.1.1.35). Catalysed by 3-hydroxybutyryl-CoA dehydrogenase: EQG64_01110, EQG64_04535, EQG64_25045; 3-hydroxyacyl-CoA dehydrogenase / enoyl-CoA hydratase / 3-hydroxybutyryl-CoA epimerase: EQG64_31215.
9. 3-Oxoadipyl-CoA <=> Succinyl-CoA. Succinyl-CoA + Acetyl-CoA <=> CoA + 3-Oxoadipyl-CoA (R00829, EC 2.3.1.16). Catalysed by acetyl-CoA acyltransferase: EQG64_06820, EQG64_08550.

Lysine degradation, bacteria, L-lysine => glutarate => succinate/acetyl-CoA (module M00957, partly present):
1. L-Lysine <=> 5-Aminopentanamide. L-Lysine + Oxygen <=> 5-Aminopentanamide + CO2 + H2O (R00449, EC 1.13.12.2). Catalysed by lysine 2-monooxygenase: EQG64_03855.
2. 5-Aminopentanamide <=> 5-Aminopentanoate. 5-Aminopentanamide + H2O <=> 5-Aminopentanoate + Ammonia (R02273, EC 3.5.1.30). Catalysed by 5-aminopentanamidase: EQG64_03860.
3. 5-Aminopentanoate <=> 5-Oxopentanoate. 5-Aminopentanoate + 2-Oxoglutarate <=> 5-Oxopentanoate + L-Glutamate (R02274, EC 2.6.1.48). Catalysed by 4-aminobutyrate aminotransferase / (S)-3-amino-2-methylpropionate transaminase / 5-aminovalerate transaminase: gabT (EQG64_26710).
4. 5-Oxopentanoate <=> Glutarate. Reaction R02401. No gene is listed for this step.
5. Glutarate + 2-Oxoglutarate <=> (S)-2-Hydroxyglutarate + Succinate. Reaction R12216. No gene is listed for this step.
6. (S)-2-Hydroxyglutarate <=> 2-Oxoglutarate. Reaction R12217. No gene is listed for this step.
7. From the product of step 4: Glutarate <=> Glutaryl-CoA. Reaction R13035. No gene is listed for this step.
8. Glutaryl-CoA <=> Crotonoyl-CoA. Glutaryl-CoA + Electron-transferring flavoprotein <=> Crotonoyl-CoA + Reduced electron-transferring flavoprotein + CO2 (R02488, EC 1.3.8.6). Catalysed by glutaryl-CoA dehydrogenase: EQG64_05440.
9. Crotonoyl-CoA <=> (S)-3-Hydroxybutanoyl-CoA. (S)-3-Hydroxybutanoyl-CoA <=> Crotonoyl-CoA + H2O (R03026, EC 4.2.1.17). Catalysed by enoyl-CoA hydratase: EQG64_25405, EQG64_29995; 3-hydroxyacyl-CoA dehydrogenase / enoyl-CoA hydratase / 3-hydroxybutyryl-CoA epimerase: EQG64_31215.
10. (S)-3-Hydroxybutanoyl-CoA <=> Acetoacetyl-CoA. (S)-3-Hydroxybutanoyl-CoA + NAD+ <=> Acetoacetyl-CoA + NADH + H+ (R01975, EC 1.1.1.35). Catalysed by 3-hydroxyacyl-CoA dehydrogenase / enoyl-CoA hydratase / 3-hydroxybutyryl-CoA epimerase: EQG64_31215.
11. Acetoacetyl-CoA <=> Acetyl-CoA. 2 Acetyl-CoA <=> CoA + Acetoacetyl-CoA (R00238, EC 2.3.1.16, 2.3.1.9). Catalysed by acetyl-CoA C-acetyltransferase: EQG64_00735, EQG64_06820, EQG64_08550, EQG64_12550, EQG64_14040, EQG64_25120, EQG64_31210.

Methylcitrate cycle (module M00982, partly present):
1. Oxaloacetate + Propanoyl-CoA <=> 2-Methylcitrate. 2-Methylcitrate + CoA <=> Propanoyl-CoA + Oxaloacetate + H2O (R00931, EC 2.3.3.5). Catalysed by 2-methylcitrate synthase: EQG64_31805.
2. 2-Methylcitrate <=> 2-Methyl-trans-aconitate. Reaction R11263. No gene is listed for this step.
3. 2-Methyl-trans-aconitate <=> (Z)-But-2-ene-1,2,3-tricarboxylate. Reaction R11264. No gene is listed for this step.
- Alternative to steps 2-3: 2-Methylcitrate <=> (Z)-But-2-ene-1,2,3-tricarboxylate. 2-Methylcitrate <=> (Z)-But-2-ene-1,2,3-tricarboxylate + H2O (R04424, EC 4.2.1.79). Catalysed by 2-methylcitrate dehydratase: EQG64_31800.
4. (Z)-But-2-ene-1,2,3-tricarboxylate <=> (2S,3R)-3-Hydroxybutane-1,2,3-tricarboxylate. (2S,3R)-3-Hydroxybutane-1,2,3-tricarboxylate <=> (Z)-But-2-ene-1,2,3-tricarboxylate + H2O (R04425, EC 4.2.1.99). Catalysed by aconitate hydratase A / 2-methylisocitrate dehydratase: acnA.
5. (2S,3R)-3-Hydroxybutane-1,2,3-tricarboxylate <=> Succinate. Reaction R00409. No gene is listed for this step.
6. Succinate <=> Fumarate. Reaction R02164 (EQG64_22295, EQG64_32435, EQG64_22290, EQG64_32440, sdhC, EQG64_32430, EQG64_22300), as in step 6 of module M00173.
7. Fumarate <=> (S)-Malate. Reaction R01082 (EQG64_23355), as in step 5 of module M00173.
8. (S)-Malate <=> Oxaloacetate. Reaction R00342 (EQG64_22195), as in step 4 of module M00173.

Ectoine biosynthesis, aspartate => ectoine (module M00033, partly present):
1. L-Aspartate <=> 4-Phospho-L-aspartate. ATP + L-Aspartate <=> ADP + 4-Phospho-L-aspartate (R00480, EC 2.7.2.4). Catalysed by aspartate kinase: EQG64_15400.
2. 4-Phospho-L-aspartate <=> L-Aspartate 4-semialdehyde. L-Aspartate 4-semialdehyde + Orthophosphate + NADP+ <=> 4-Phospho-L-aspartate + NADPH + H+ (R02291, EC 1.2.1.11). Catalysed by aspartate-semialdehyde dehydrogenase: EQG64_10120, EQG64_15395.
3. L-Aspartate 4-semialdehyde <=> L-2,4-Diaminobutanoate. Reaction R06977. No gene is listed for this step.
4. L-2,4-Diaminobutanoate <=> N(gamma)-Acetyldiaminobutyrate. L-2,4-Diaminobutanoate + Acetyl-CoA <=> N(gamma)-Acetyldiaminobutyrate + CoA (R06978, EC 2.3.1.178). Catalysed by L-2,4-diaminobutyric acid acetyltransferase: ectA (EQG64_06105), ectA (EQG64_12880).
5. N(gamma)-Acetyldiaminobutyrate <=> Ectoine. N(gamma)-Acetyldiaminobutyrate <=> H2O + Ectoine (R06979, EC 4.2.1.108). Catalysed by L-ectoine synthase: EQG64_06115, EQG64_12885, EQG64_15530.

Further reactions:
- Acetyl-CoA <=> Malonyl-CoA. ATP + Acetyl-CoA + HCO3- <=> ADP + Orthophosphate + Malonyl-CoA (R00742, EC 6.4.1.2). Catalysed by acetyl-CoA/propionyl-CoA/long-chain acyl-CoA carboxylase, biotin carboxylase, biotin carboxyl carrier protein: EQG64_22765.
- 3-Hydroxypropionyl-CoA <=> Propenoyl-CoA. 3-Hydroxypropionyl-CoA <=> Propenoyl-CoA + H2O (R03045, EC 4.2.1.17). Catalysed by enoyl-CoA hydratase: EQG64_25405, EQG64_29995; 3-hydroxyacyl-CoA dehydrogenase / enoyl-CoA hydratase / 3-hydroxybutyryl-CoA epimerase: EQG64_31215.
- Propanoyl-CoA <=> (S)-Methylmalonyl-CoA. ATP + Propanoyl-CoA + HCO3- <=> ADP + Orthophosphate + (S)-Methylmalonyl-CoA (R01859, EC 6.4.1.3). Catalysed by acetyl-CoA/propionyl-CoA/long-chain acyl-CoA carboxylase, biotin carboxylase, biotin carboxyl carrier protein: EQG64_22765; acyl-CoA carboxylase epsilon subunit: EQG64_22780.
- (S)-Methylmalonyl-CoA <=> (R)-Methylmalonyl-CoA. (R)-Methylmalonyl-CoA <=> (S)-Methylmalonyl-CoA (R02765, EC 5.1.99.1). Catalysed by methylmalonyl-CoA/ethylmalonyl-CoA epimerase: mce (EQG64_25115).
- (2S)-Ethylmalonyl-CoA <=> (2R)-Ethylmalonyl-CoA (R09979, EC 5.1.99.1). Catalysed by methylmalonyl-CoA/ethylmalonyl-CoA epimerase: mce.
- (2R)-Ethylmalonyl-CoA <=> (2S)-Methylsuccinyl-CoA (R09292, EC 5.4.99.63). Catalysed by ethylmalonyl-CoA mutase: EQG64_30320.
- Oxaloacetate + Acetyl-CoA <=> Citrate. Citrate + CoA <=> Acetyl-CoA + H2O + Oxaloacetate (R00351, EC 2.3.3.1, 2.3.3.5). Catalysed by citrate synthase: EQG64_10430, EQG64_20390, EQG64_31805.
- Isocitrate <=> Oxalosuccinate. Isocitrate + NADP+ <=> Oxalosuccinate + NADPH + H+ (R01899, EC 1.1.1.42). Catalysed by isocitrate dehydrogenase: EQG64_29965.
- Oxalosuccinate <=> 2-Oxoglutarate. Oxalosuccinate <=> 2-Oxoglutarate + CO2 (R00268, EC 1.1.1.42). Catalysed by isocitrate dehydrogenase: EQG64_29965.
- 2-Oxoglutarate <=> L-Glutamate. L-Glutamate + NADP+ + H2O <=> 2-Oxoglutarate + Ammonia + NADPH + H+ (R00248, EC 1.4.1.13, 1.4.1.3, 1.4.1.4). Catalysed by glutamate dehydrogenase (NAD(P)+): EQG64_16305; glutamate dehydrogenase (NADP+): EQG64_22845; glutamate synthase (NADPH) large chain: gltB (EQG64_06870).
- L-Glutamate <=> L-threo-3-Methylaspartate. L-threo-3-Methylaspartate <=> L-Glutamate (R00262, EC 5.4.99.1). Catalysed by methylaspartate mutase sigma subunit: EQG64_20625.
- Glycine <=> L-Serine. 5,10-Methylenetetrahydrofolate + Glycine + H2O <=> Tetrahydrofolate + L-Serine (R00945, EC 2.1.2.1). Catalysed by glycine hydroxymethyltransferase: EQG64_25680.
- 2-Phospho-D-glycerate <=> Phosphoenolpyruvate. 2-Phospho-D-glycerate <=> Phosphoenolpyruvate + H2O (R00658, EC 4.2.1.11). Catalysed by enolase 1/2/3: EQG64_12625.
- trans-Cinnamate <=> cis-3-(3-Carboxyethenyl)-3,5-cyclohexadiene-1,2-diol. trans-Cinnamate + Oxygen + NADH + H+ <=> cis-3-(3-Carboxyethenyl)-3,5-cyclohexadiene-1,2-diol + NAD+ (R06783, EC 1.14.12.19). Catalysed by 3-phenylpropionate/trans-cinnamate dioxygenase ferredoxin reductase component: EQG64_07320; 3-phenylpropionate/trans-cinnamate dioxygenase ferredoxin component: EQG64_06290.
- Acetyl phosphate <=> Acetyl-CoA. Acetyl-CoA + Orthophosphate <=> CoA + Acetyl phosphate (R00230, EC 2.3.1.8). Catalysed by phosphate acetyltransferase: EQG64_25285.
- Acetate <=> Acetyl-CoA. ATP + Acetate + CoA <=> AMP + Diphosphate + Acetyl-CoA (R00235, EC 6.2.1.1). Catalysed by acetyl-CoA synthetase: acs (EQG64_15255), EQG64_20640, EQG64_29345.
- 10-Formyltetrahydrofolate <=> 5,10-Methenyltetrahydrofolate. 5,10-Methenyltetrahydrofolate + H2O <=> 10-Formyltetrahydrofolate + H+ (R01655, EC 3.5.4.9). Catalysed by methylenetetrahydrofolate dehydrogenase (NADP+) / methenyltetrahydrofolate cyclohydrolase: EQG64_22180.
- 5,10-Methenyltetrahydrofolate <=> 5,10-Methylenetetrahydrofolate. 5,10-Methylenetetrahydrofolate + NADP+ <=> 5,10-Methenyltetrahydrofolate + NADPH (R01220, EC 1.5.1.5). Catalysed by methylenetetrahydrofolate dehydrogenase (NADP+) / methenyltetrahydrofolate cyclohydrolase: EQG64_22180.
- 5,10-Methylenetetrahydrofolate <=> 5-Methyltetrahydrofolate. 5-Methyltetrahydrofolate + NAD+ <=> 5,10-Methylenetetrahydrofolate + NADH + H+ (R07168, EC 1.5.1.54). Catalysed by methylenetetrahydrofolate reductase (NADH): metF (EQG64_07305).
- (2S)-2-Phospholactate <=> (2S)-Lactyl-2-diphospho-5'-guanosine. (2S)-2-Phospholactate + GTP <=> (2S)-Lactyl-2-diphospho-5'-guanosine + Diphosphate (R09397, EC 2.7.7.68). Catalysed by 2-phospho-L-lactate/phosphoenolpyruvate guanylyltransferase: cofC (EQG64_26295).
- (2R)-3-Sulfolactate <=> 3-Sulfopyruvate. (2R)-3-Sulfolactate + NAD+ <=> 3-Sulfopyruvate + NADH + H+ (R07136, EC 1.1.1.37). Catalysed by malate dehydrogenase: EQG64_22195.
- 2-Dehydro-3-deoxy-6-phospho-D-gluconate <=> Pyruvate + D-Glyceraldehyde 3-phosphate. 2-Dehydro-3-deoxy-6-phospho-D-gluconate <=> D-Glyceraldehyde 3-phosphate + Pyruvate (R05605, EC 4.1.2.14). Catalysed by 2-dehydro-3-deoxyphosphogluconate aldolase / (4S)-4-hydroxy-2-oxoglutarate aldolase: EQG64_08280.
- 3-Oxopropanoate <=> Acetyl-CoA. 3-Oxopropanoate + CoA + NAD+ <=> Acetyl-CoA + CO2 + NADH + H+ (R00705, EC 1.2.1.18, 1.2.1.27). Catalysed by malonate-semialdehyde dehydrogenase (acetylating) / methylmalonate-semialdehyde dehydrogenase: EQG64_30015.
- 3-Oxopropanoate <=> Acetyl-CoA. 3-Oxopropanoate + CoA + NADP+ <=> Acetyl-CoA + CO2 + NADPH + H+ (R00706, EC 1.2.1.18). Catalysed by malonate-semialdehyde dehydrogenase (acetylating) / methylmalonate-semialdehyde dehydrogenase: EQG64_30015.
- D-Fructose 6-phosphate <=> D-Fructose 1,6-bisphosphate. ATP + D-Fructose 6-phosphate <=> ADP + D-Fructose 1,6-bisphosphate (R00756, EC 2.7.1.11). Catalysed by ATP-dependent phosphofructokinase / diphosphate-dependent phosphofructokinase: EQG64_25290.
- Nitrite <=> Ammonia. Ammonia + 3 NAD+ + 2 H2O <=> Nitrite + 3 NADH + 3 H+ (R00787, EC 1.7.1.15). Catalysed by nitrite reductase (NADH) large subunit: nirB (EQG64_09180); nitrite reductase (NADH) small subunit: nirD (EQG64_09185).
- Thiosulfate <=> Tetrathionate. 2 Thiosulfate + Decylubiquinone <=> Tetrathionate + Decylubiquinol (R07177, EC 1.8.5.2). Catalysed by thiosulfate dehydrogenase (quinone) large subunit: EQG64_20725, EQG64_22045.
- Acetaldehyde <=> Acetate. Acetaldehyde + NAD+ + H2O <=> Acetate + NADH + H+ (R00710, EC 1.2.1.3). Catalysed by aldehyde dehydrogenase (NAD+): EQG64_03870, EQG64_08515.
- Acetaldehyde <=> Acetate. Acetaldehyde + NADP+ + H2O <=> Acetate + NADPH + H+ (R00711, EC 1.2.1.-). Catalysed by aldehyde dehydrogenase: EQG64_33630.
- Glycolate <=> Glyoxylate. Glycolate + Oxygen <=> Glyoxylate + Hydrogen peroxide (R00475, EC 1.1.3.15). Catalysed by glycolate dehydrogenase FAD-linked subunit: EQG64_11715.
